AC (cumbof/muODE): PEPTIDOGLYCANSYN-PWY2
Organism: an organism or community that the file does not name
14 reactions and 10 genes.

1. glutamate racemase (rxn00193_c0), EC 5.1.1.3
   L-Glutamate <=> D-Glutamate  (cytosol)
   Genes: CP102254_1_571

2. UDP-N-acetylmuramoyl-L-alanine:D-glutamate ligase(ADP-forming) (rxn02008_c0), EC 6.3.2.9
   ATP + D-Glutamate + UDP-N-acetylmuramoyl-L-alanine => Phosphate + H+ + ADP + UDP-N-acetylmuramoyl-L-alanyl-D-glutamate  (cytosol)
   Genes: CP102254_1_2494

3. UDP-N-acetylmuramoyl-L-alanyl-D-glutamate:(L)-meso-2,6-diaminoheptanedioate gamma-ligase (ADP-forming) (rxn02011_c0), EC 6.3.2.13
   ATP + meso-2,6-Diaminopimelate + UDP-N-acetylmuramoyl-L-alanyl-D-glutamate => Phosphate + H+ + ADP + UDP-N-acetylmuramoyl-L-alanyl-D-gamma-glutamyl-meso-2-6-diaminopimelate  (cytosol)
   Genes: CP102254_1_1383

4. UDP-N-acetylmuramoyl-L-alanyl-D-glutamyl-meso-2,6-diaminoheptanedioate:D-alanyl-D-alanine ligase(ADP-forming) (rxn03164_c0), EC 6.3.2.10
   ATP + Ala-Ala + UDP-N-acetylmuramoyl-L-alanyl-D-gamma-glutamyl-meso-2-6-diaminopimelate => Phosphate + H+ + ADP + UDP-N-acetylmuramoyl-L-alanyl-D-glutamyl-6-carboxy-L-lysyl-D-alanyl- D-alanine  (cytosol)
   Genes: CP102254_1_2716

5. UDP-N-acetylmuramoyl-L-alanyl-gamma-D-glutamyl-meso-2,6-diaminopimeloyl-D-alanyl-D-alanine:undecaprenyl-phosphate phospho-N-acetylmuramoyl-pentapeptide-transferase (rxn03904_c0), EC 2.7.8.13
   UDP-N-acetylmuramoyl-L-alanyl-D-glutamyl-6-carboxy-L-lysyl-D-alanyl- D-alanine + Undecaprenylphosphate <=> UMP + Undecaprenyl-diphospho-N-acetylmuramoyl-L-alanyl-D-glutamyl-meso-2-6-diaminopimeloyl-D-alanyl-D-alanine  (cytosol)
   Genes: CP102254_1_2495

6. UDPMurAc(oyl-L-Ala-D-gamma-Glu-L-Lys-D-Ala-D-Ala):undecaprenyl-phosphate phospho-N-acetylmuramoyl-pentapeptide-transferase (rxn03903_c0), EC 2.7.8.13
   UDPMurAc(oyl-L-Ala-D-gamma-Glu-L-Lys-D-Ala-D-Ala) + Undecaprenylphosphate <=> UMP + MurAc(oyl-L-Ala-D-gamma-Glu-L-Lys-D-Ala-D-Ala)-diphospho- undecaprenol  (cytosol)
   Genes: CP102254_1_2495

7. UDP-N-acetyl-D-glucosamine:N-acetyl-alpha-D-muramyl(oyl-L-Ala-gamma-D-Glu-L-Lys-D-Ala-D-Ala)-diphosphoundecaprenol 4-beta-N-acetylglucosaminlytransferase (rxn03933_c0), EC 2.4.1.227
   UDP-N-acetylglucosamine + MurAc(oyl-L-Ala-D-gamma-Glu-L-Lys-D-Ala-D-Ala)-diphospho- undecaprenol <=> UDP + Undecaprenyl-diphospho-N-acetylmuramoyl-(N-acetylglucosamine)-L-alanyl-gamma-D-glutamyl-L-lysyl-D-alanyl-D-alanine  (cytosol)
   Genes: CP102254_1_3403

8. UDP-N-acetyl-D-glucosamine:undecaprenyl-diphospho-N-acetylmuramoyl-L-alanyl-gamma-D-glutamyl-meso-2,6-diaminopimeloyl-D-alanyl-D-alanine 4-beta-N-acetylglucosaminlytransferase (rxn03408_c0), EC 2.4.1.227
   UDP-N-acetylglucosamine + Undecaprenyl-diphospho-N-acetylmuramoyl-L-alanyl-D-glutamyl-meso-2-6-diaminopimeloyl-D-alanyl-D-alanine <=> UDP + Undecaprenyl-diphospho-N-acetylmuramoyl--N-acetylglucosamine-L-ala-D-glu-meso-2-6-diaminopimeloyl-D-ala-D-ala  (cytosol)
   Genes: CP102254_1_3403

9. Phosphoenolpyruvate:UDP-N-acetyl-D-glucosamine 1-carboxyvinyl-transferase (rxn00461_c0), EC 2.5.1.7
   Phosphoenolpyruvate + UDP-N-acetylglucosamine => Phosphate + UDP-N-acetylglucosamine enolpyruvate  (cytosol)
   Genes: CP102254_1_3188

10. UDP-N-acetylmuramate:NADP+ oxidoreductase (rxn02284_c0), EC 1.3.1.98
   H+ + NADH + UDP-N-acetylglucosamine enolpyruvate => NAD + UDP-MurNAc  (cytosol)
   Genes: CP102254_1_2759

11. UDP-N-acetylmuramate:L-alanine ligase (ADP-forming) (rxn02286_c0), EC 6.3.2.8
   ATP + L-Alanine + UDP-MurNAc => Phosphate + H+ + ADP + UDP-N-acetylmuramoyl-L-alanine  (cytosol)
   Genes: CP102254_1_59

12. UDP-N-acetylmuramate:NADP+ oxidoreductase (rxn02285_c0), EC 1.3.1.98
   H+ + NADPH + UDP-N-acetylglucosamine enolpyruvate => NADP + UDP-MurNAc  (cytosol)
   Genes: CP102254_1_2759

13. D-AlanineD-Alanine ligase (ADP-forming) (rxn00851_c0), EC 6.3.2.4
   ATP + 2 D-Alanine => Phosphate + H+ + ADP + Ala-Ala  (cytosol)
   Genes: CP102254_1_570

14. UDP-N-acetylmuramoyl-L-alanyl-D-glutamyl-L-lysine:alanyl-D-alanine ligase (ADP-forming) (rxn03140_c0), EC 6.3.2.10
   ATP + Ala-Ala + UDP-N-acetylmuramoyl-L-alanyl-D-glutamyl-L-lysine => Phosphate + H+ + ADP + UDP-N-acetylmuramoyl-L-alanyl-D-glutamyl-L-lysyl-D-alanyl-D-alanine  (cytosol)
   Genes: CP102254_1_2716

Genes: CP102254_1_571, CP102254_1_3188, CP102254_1_570, CP102254_1_2494, CP102254_1_1383, CP102254_1_2759, CP102254_1_59, CP102254_1_2716, CP102254_1_3403, CP102254_1_2495